MegaModel for ASV00289;seqs=86263;samples=412 from 1 members (ModelSEED/MicrobiomeNotebooks): Tyrosine, Tryptophan, and Phenylalanine Metabolism
Organism: an organism or community that the file does not name
15 reactions and 19 genes.
The model file names no subsystems; reactions are grouped by the subsystem or pathway that their identifiers have in BiGG, VMH, KEGG or MetaCyc, so a group may be only a fragment of its pathway.

1. 3-deoxy-D-arabino-heptulosonate 7-phosphate synthetase, EC 4.1.2.15
   D-Erythrose 4-phosphate + H2O + Phosphoenolpyruvate → 2-Dehydro-3-deoxy-D-arabino-heptonate 7-phosphate + phosphate  (cytosol)
   Genes: unknown gene and (BBD37_RS02035 or BBD37_RS02040) and unknown gene

2. 3-dehydroquinate synthase, EC 4.2.3.4
   2-Dehydro-3-deoxy-D-arabino-heptonate 7-phosphate → 3-Dehydroquinate + phosphate  (cytosol)
   Genes: BBD37_RS02045

3. 3-dehydroquinate dehydratase, irreversible, EC 4.2.1.10
   3-Dehydroquinate → 3-Dehydroshikimate + H2O  (cytosol)
   Genes: BBD37_RS02075

4. shikimate dehydrogenase, EC 1.1.1.25
   3-Dehydroshikimate + H+ + NADPH ⇌ Shikimate + NADP+  (cytosol)
   Genes: BBD37_RS02070 or BBD37_RS13550

5. shikimate kinase, EC 2.7.1.71
   ATP + Shikimate → ADP + H+ + Shikimate 5-phosphate  (cytosol)
   Genes: BBD37_RS02065

6. 3-phosphoshikimate 1-carboxyvinyltransferase, EC 2.5.1.19
   Shikimate 5-phosphate + Phosphoenolpyruvate ⇌ 5-O-(1-Carboxyvinyl)-3-phosphoshikimate + phosphate  (cytosol)
   Genes: BBD37_RS02050

7. chorismate synthase, EC 4.2.3.5
   5-O-(1-Carboxyvinyl)-3-phosphoshikimate → chorismate + phosphate  (cytosol)
   Genes: BBD37_RS02055

8. anthranilate synthase, EC 4.1.3.27
   chorismate + L-glutamine → anthranilate + L-glutamate + H+ + Pyruvate  (cytosol)
   Genes: BBD37_RS05600 and unknown gene

9. anthranilate phosphoribosyltransferase, EC 2.4.2.18
   anthranilate + 5-Phospho-alpha-D-ribose 1-diphosphate → N-(5-Phospho-D-ribosyl)anthranilate + Diphosphate  (cytosol)
   Genes: BBD37_RS05605

10. Phenylalanine Transaminase, EC 2.6.1.1, 2.6.1.42, 2.6.1.5, 2.6.1.57, 2.6.1.58, 2.6.1.9
   2-Oxoglutarate + L-phenylalanine ⇌ keto-phenylpyruvate + L-glutamate  (cytosol)
   Genes: unknown gene and BBD37_RS11370

11. Tyrosine Transaminase, EC 2.6.1.1, 2.6.1.5, 2.6.1.57, 2.6.1.9
   2-Oxoglutarate + L-tyrosine ⇌ 3-(4-hydroxyphenyl)pyruvate + L-glutamate  (cytosol)
   Genes: BBD37_RS10900 or BBD37_RS11545 or BBD37_RS07700 or (unknown gene and BBD37_RS11370)

12. indole-3-glycerol-phosphate synthase, EC 4.1.1.48
   1-(2-Carboxyphenylamino)-1-deoxy-D-ribulose 5-phosphate + H+ → C-(3-Indolyl)-glycerol 3-phosphate + CO2 + H2O  (cytosol)
   Genes: BBD37_RS05610

13. tryptophan synthase (indoleglycerol phosphate), EC 4.2.1.20
   C-(3-Indolyl)-glycerol 3-phosphate + L-serine → L-tryptophan + Glyceraldehyde 3-phosphate + H2O  (cytosol)
   Genes: BBD37_RS05620 and BBD37_RS05625

14. prephenate dehydratase, EC 4.2.1.51
   Prephenate + H+ → CO2 + H2O + keto-phenylpyruvate  (cytosol)
   Genes: BBD37_RS02060

15. tryptophan synthase (indole), EC 4.2.1.122, 4.2.1.20
   Indole + L-serine → H2O + L-tryptophan  (cytosol)
   Genes: BBD37_RS05625 and BBD37_RS05620